Pathway: Pyrimidine metabolism - Azospirillum brasilense Sp 7
KEGG pathway abf00240
Organism: Azospirillum brasilense Sp 7 (Prokaryotes > Bacteria > Alphaproteobacteria > Azospirillum)
Derived from the reference map by orthology, which does not show that the pathway is active here.
Class: Metabolism > Nucleotide metabolism

Pyrimidine ribonucleotide biosynthesis, UMP => UDP/UTP,CDP/CTP (module M00052, complete in this genome)
Step 1: UMP <=> UDP. ATP + UMP <=> ADP + UDP (R00158, EC 2.7.4.22). Catalysed by uridylate kinase: pyrH (AMK58_06265).
Step 2: UDP <=> UTP. ATP + UDP <=> ADP + UTP (R00156, EC 2.7.4.6). Catalysed by nucleoside-diphosphate kinase: ndk (AMK58_15940).
Step 3: UTP => CTP. ATP + UTP + Ammonia <=> ADP + Orthophosphate + CTP (R00571, EC 6.3.4.2). Catalysed by CTP synthase: AMK58_06440. Alternatively: ATP + UTP + L-Glutamine + H2O <=> ADP + Orthophosphate + CTP + L-Glutamate (R00573, EC 6.3.4.2). Catalysed by CTP synthase: AMK58_06440.
Step 4: CTP <=> CDP. ATP + CDP <=> ADP + CTP (R00570, EC 2.7.4.6). Catalysed by nucleoside-diphosphate kinase: ndk.

De novo pyrimidine biosynthesis, glutamine (+ PRPP) => UMP (module M00051, partly present)
Step 1: L-Glutamine => Carbamoyl phosphate. 2 ATP + L-Glutamine + HCO3- + H2O <=> 2 ADP + Orthophosphate + L-Glutamate + Carbamoyl phosphate (R00575, EC 6.3.5.5). Catalysed by carbamoyl-phosphate synthase large subunit: AMK58_03370; carbamoyl-phosphate synthase small subunit: AMK58_09845.
Step 2: Carbamoyl phosphate => N-Carbamoyl-L-aspartate. Carbamoyl phosphate + L-Aspartate <=> Orthophosphate + N-Carbamoyl-L-aspartate (R01397, EC 2.1.3.2). Catalysed by aspartate carbamoyltransferase catalytic subunit: pyrB (AMK58_19070).
Step 3: N-Carbamoyl-L-aspartate <=> (S)-Dihydroorotate. (S)-Dihydroorotate + H2O <=> N-Carbamoyl-L-aspartate (R01993, EC 3.5.2.3). Catalysed by dihydroorotase: AMK58_11320, AMK58_19075, AMK58_25960.
Step 4: (S)-Dihydroorotate <=> Orotate. (S)-Dihydroorotate + Quinone <=> Orotate + Hydroquinone (R01868, EC 1.3.5.2). Catalysed by dihydroorotate dehydrogenase: AMK58_03010.
Step 5: Orotate + 5-Phospho-alpha-D-ribose 1-diphosphate <=> Orotidine 5'-phosphate. Orotidine 5'-phosphate + Diphosphate <=> Orotate + 5-Phospho-alpha-D-ribose 1-diphosphate (R01870, EC 2.4.2.10). Catalysed by orotate phosphoribosyltransferase: AMK58_10950, AMK58_13220.
Step 6: Orotidine 5'-phosphate => UMP. Orotidine 5'-phosphate <=> UMP + CO2 (R00965, EC 4.1.1.23). Catalysed by orotidine-5'-phosphate decarboxylase: AMK58_12580.

Pyrimidine deoxyribonucleotide biosynthesis, UDP => dTTP (module M00938, partly present)
Step 1: UDP => dUDP. dUDP + Thioredoxin disulfide + H2O <=> Thioredoxin + UDP (R02018, EC 1.17.4.1). Catalysed by ribonucleoside-diphosphate reductase alpha chain: AMK58_10905, AMK58_19720.
Step 2: dUDP <=> dUTP. ATP + dUDP <=> ADP + dUTP (R02331, EC 2.7.4.6). Catalysed by nucleoside-diphosphate kinase: ndk.
Step 3: dUTP => dUMP. dUTP + H2O <=> dUMP + Diphosphate (R02100, EC 3.6.1.23). Catalysed by dUTP diphosphatase: AMK58_01090.
Step 4: dUMP => dTMP. 5,10-Methylenetetrahydrofolate + dUMP + NADPH + H+ <=> Tetrahydrofolate + dTMP + NADP+ (R06613, EC 2.1.1.148). Catalysed by thymidylate synthase (FAD): AMK58_05425.
Step 5: dTMP => dTDP. ATP + dTMP <=> ADP + dTDP (R02094, EC 2.7.4.9). Catalysed by dTMP kinase: AMK58_07775.
Step 6: dTDP <=> dTTP. ATP + dTDP <=> ADP + dTTP (R02093, EC 2.7.4.6). Catalysed by nucleoside-diphosphate kinase: ndk.

Pyrimidine degradation, uracil => beta-alanine, thymine => 3-aminoisobutanoate (module M00046, partly present)
Step 1: Uracil <=> 5,6-Dihydrouracil. Reaction R00978 or R00977. No gene is listed for this step.
Step 2: 5,6-Dihydrouracil <=> 3-Ureidopropionate. 5,6-Dihydrouracil + H2O <=> 3-Ureidopropionate (R02269, EC 3.5.2.2). Catalysed by dihydropyrimidinase: AMK58_22185.
Step 3: 3-Ureidopropionate => beta-Alanine. 3-Ureidopropionate + H2O <=> beta-Alanine + CO2 + Ammonia (R00905, EC 3.5.1.6). Catalysed by beta-ureidopropionase / N-carbamoyl-L-amino-acid hydrolase: AMK58_21925.
Step 4: New starting compound: Thymine <=> (R)-5,6-Dihydrothymine. Reaction R01415 or R11026. No gene is listed for this step.
Step 5: (R)-5,6-Dihydrothymine <=> (R)-3-Ureidoisobutyrate. (R)-5,6-Dihydrothymine + H2O <=> (R)-3-Ureidoisobutyrate (R03055, EC 3.5.2.2). Catalysed by dihydropyrimidinase: AMK58_22185.
Step 6: (R)-3-Ureidoisobutyrate => (R)-3-Amino-2-methylpropanoate. (R)-3-Ureidoisobutyrate + H2O <=> (R)-3-Amino-2-methylpropanoate + CO2 + Ammonia (R04666, EC 3.5.1.6). Catalysed by beta-ureidopropionase / N-carbamoyl-L-amino-acid hydrolase: AMK58_21925.

Deoxyribonucleotide biosynthesis, ADP/GDP/CDP/UDP => dATP/dGTP/dCTP/dUTP (module M00053, partly present)
Step 1: ADP => dADP. dADP + Thioredoxin disulfide + H2O <=> Thioredoxin + ADP (R02017, EC 1.17.4.1). Catalysed by ribonucleoside-diphosphate reductase alpha chain: AMK58_10905, AMK58_19720.
Step 2: dADP => dATP. ATP + dADP <=> ADP + dATP (R01137, EC 2.7.4.6). Catalysed by nucleoside-diphosphate kinase: ndk.
Step 3: New starting compound: GDP => dGDP. dGDP + Thioredoxin disulfide + H2O <=> GDP + Thioredoxin (R02019, EC 1.17.4.1). Catalysed by ribonucleoside-diphosphate reductase alpha chain: AMK58_10905, AMK58_19720.
Step 4: dGDP => dGTP. ATP + dGDP <=> ADP + dGTP (R01857, EC 2.7.4.6). Catalysed by nucleoside-diphosphate kinase: ndk.
Step 5: New starting compound: CDP => dCDP. dCDP + Thioredoxin disulfide + H2O <=> Thioredoxin + CDP (R02024, EC 1.17.4.1). Catalysed by ribonucleoside-diphosphate reductase alpha chain: AMK58_10905, AMK58_19720.
Step 6: dCDP <=> dCTP. ATP + dCDP <=> ADP + dCTP (R02326, EC 2.7.4.6). Catalysed by nucleoside-diphosphate kinase: ndk.
Step 7: New starting compound: UDP => dUDP. Reaction R02018 (AMK58_10905, AMK58_19720), as in step 1 of module M00938.
Step 8: dUDP <=> dUTP. Reaction R02331 (ndk), as in step 2 of module M00938.

Further reactions
  Uracil => UMP. UMP + Diphosphate <=> Uracil + 5-Phospho-alpha-D-ribose 1-diphosphate (R00966, EC 2.4.2.9). Catalysed by uracil phosphoribosyltransferase: AMK58_12565, AMK58_26675.
  UMP => Uridine. UMP + H2O <=> Uridine + Orthophosphate (R00963, EC 3.1.3.5). Catalysed by 5'/3'-nucleotidase: AMK58_16850; 5'-nucleotidase / UDP-sugar diphosphatase: AMK58_07510, AMK58_20820.
  Uracil <=> Pseudouridine 5'-phosphate. Uracil + D-Ribose 5-phosphate <=> Pseudouridine 5'-phosphate + H2O (R01055, EC 4.2.1.70). Catalysed by pseudouridylate synthase: AMK58_08385.
  dUMP => dUDP. ATP + dUMP <=> ADP + dUDP (R02098, EC 2.7.4.9). Catalysed by dTMP kinase: AMK58_07775.
  dUMP => Deoxyuridine. dUMP + H2O <=> Deoxyuridine + Orthophosphate (R02102, EC 3.1.3.5, 3.1.3.89). Catalysed by 5'/3'-nucleotidase: AMK58_16850; 5'-nucleotidase: AMK58_14605; 5'-nucleotidase / UDP-sugar diphosphatase: AMK58_07510, AMK58_20820.
  Deoxyuridine <=> Uracil. Deoxyuridine + Orthophosphate <=> Uracil + 2-Deoxy-D-ribose 1-phosphate (R02484, EC 2.4.2.4). Catalysed by thymidine phosphorylase: AMK58_05605.
  dTMP => Thymidine. dTMP + H2O <=> Thymidine + Orthophosphate (R01569, EC 3.1.3.5, 3.1.3.89). Catalysed by 5'/3'-nucleotidase: AMK58_16850; 5'-nucleotidase: AMK58_14605; 5'-nucleotidase / UDP-sugar diphosphatase: AMK58_07510, AMK58_20820.
  Thymidine <=> Thymine + 2-Deoxy-D-ribose 1-phosphate. Thymidine + Orthophosphate <=> Thymine + 2-Deoxy-D-ribose 1-phosphate (R01570, EC 2.4.2.4). Catalysed by thymidine phosphorylase: AMK58_05605.
  dTTP => dTMP. dTTP + H2O <=> dTMP + Diphosphate (R11323, EC 3.6.1.9, 3.6.1.-). Catalysed by nucleoside triphosphate diphosphatase: AMK58_17530; nucleoside triphosphate pyrophosphatase: AMK58_00415, AMK58_20405.
  UTP => UMP. UTP + H2O <=> UMP + Diphosphate (R00662, EC 3.6.1.9, 3.6.1.-). Catalysed by nucleoside triphosphate diphosphatase: AMK58_17530; nucleoside triphosphate pyrophosphatase: AMK58_00415, AMK58_20405.
  CTP => CMP. CTP + H2O <=> CMP + Diphosphate (R00515, EC 3.6.1.9, 3.6.1.-). Catalysed by nucleoside triphosphate diphosphatase: AMK58_17530; nucleoside triphosphate pyrophosphatase: AMK58_00415, AMK58_20405.
  Cytosine => Uracil. Cytosine + H2O <=> Uracil + Ammonia (R00974, EC 3.5.4.1). Catalysed by cytosine/creatinine deaminase: AMK58_11040, AMK58_26650.
  CMP => Cytidine. CMP + H2O <=> Cytidine + Orthophosphate (R00511, EC 3.1.3.5). Catalysed by 5'/3'-nucleotidase: AMK58_16850; 5'-nucleotidase / UDP-sugar diphosphatase: AMK58_07510, AMK58_20820.
  CMP <=> CDP. ATP + CMP <=> ADP + CDP (R00512, EC 2.7.4.25). Catalysed by CMP/dCMP kinase: AMK58_12620.
  dCMP => Deoxycytidine. dCMP + H2O <=> Deoxycytidine + Orthophosphate (R01664, EC 3.1.3.5, 3.1.3.89). Catalysed by 5'/3'-nucleotidase: AMK58_16850; 5'-nucleotidase: AMK58_14605; 5'-nucleotidase / UDP-sugar diphosphatase: AMK58_07510, AMK58_20820.
  dCMP <=> dCDP. ATP + dCMP <=> ADP + dCDP (R01665, EC 2.7.4.25). Catalysed by CMP/dCMP kinase: AMK58_12620.
  2'-Deoxy-5-hydroxymethylcytidine-5'-diphosphate => 2'-Deoxy-5-hydroxymethylcytidine-5'-triphosphate. 2'-Deoxy-5-hydroxymethylcytidine-5'-diphosphate + ATP <=> 2'-Deoxy-5-hydroxymethylcytidine-5'-triphosphate + ADP (R00139, EC 2.7.4.6). Catalysed by nucleoside-diphosphate kinase: ndk.
  Deoxycytidine => Deoxyuridine. Deoxycytidine + H2O <=> Deoxyuridine + Ammonia (R02485, EC 3.5.4.5). Catalysed by cytidine deaminase: AMK58_05590.
  dCTP => dUTP. dCTP + H2O <=> dUTP + Ammonia (R02325, EC 3.5.4.13). Catalysed by dCTP deaminase: AMK58_16690.
  Cytidine => Uridine. Cytidine + H2O <=> Uridine + Ammonia (R01878, EC 3.5.4.5). Catalysed by cytidine deaminase: AMK58_05590.
  5-Methylcytosine => Thymine. 5-Methylcytosine + H2O <=> Thymine + Ammonia (R01411, EC 3.5.4.1). Catalysed by cytosine/creatinine deaminase: AMK58_11040, AMK58_26650.
  2',3'-Cyclic UMP => 3'-UMP. 2',3'-Cyclic UMP + H2O <=> 3'-UMP (R03538, EC 3.1.4.16). Catalysed by 2',3'-cyclic-nucleotide 2'-phosphodiesterase: AMK58_09295.
  3'-UMP => Uridine. 3'-UMP + H2O <=> Uridine + Orthophosphate (R01877, EC 3.1.3.6). Catalysed by 5'/3'-nucleotidase: AMK58_16850.
  2',3'-Cyclic CMP => 3'-CMP. 2',3'-Cyclic CMP + H2O <=> 3'-CMP (R03929, EC 3.1.4.16). Catalysed by 2',3'-cyclic-nucleotide 2'-phosphodiesterase: AMK58_09295.
  3'-CMP => Cytidine. 3'-CMP + H2O <=> Cytidine + Orthophosphate (R02370, EC 3.1.3.6). Catalysed by 5'/3'-nucleotidase: AMK58_16850.

Modules complete in this genome
  Pyrimidine ribonucleotide biosynthesis, UMP => UDP/UTP,CDP/CTP (M00052)
